A KEGG organism pathway
Organism: Carassius gibelio (silver crucian carp) (Eukaryotes > Animals > Fishes > Cypriniformes) (part 9 of 15)
Projected from a reference pathway through KEGG orthologs, so not all of it need apply to this organism.

[Further reactions]
  3-(4-Hydroxyphenyl)pyruvate <=> 2-Hydroxy-3-(4-hydroxyphenyl)propenoate (R03342, EC 5.3.2.1). Catalysed by phenylpyruvate tautomerase: 127971716, mif.
  4-Hydroxyphenylacetaldehyde <=> 4-Hydroxyphenylacetate. 4-Hydroxyphenylacetaldehyde + NAD+ + H2O <=> 4-Hydroxyphenylacetate + NADH + H+ (R02695, EC 1.2.1.5). Catalysed by aldehyde dehydrogenase (NAD(P)+): aldh3b1.
  4-Hydroxyphenylacetaldehyde <=> 4-Hydroxyphenylacetate. 4-Hydroxyphenylacetaldehyde + NADP+ + H2O <=> 4-Hydroxyphenylacetate + NADPH + H+ (R02697, EC 1.2.1.5). Catalysed by aldehyde dehydrogenase (NAD(P)+): aldh3b1.
  Mandelonitrile <=> Prunasin. Prunasin + H2O <=> Mandelonitrile + D-Glucose (R02558, EC 3.2.1.21). Catalysed by beta-glucosidase: 127962179.
  Prunasin <=> Amygdalin. Prunasin + D-Glucose <=> Amygdalin + H2O (R02985, EC 3.2.1.21). Catalysed by beta-glucosidase: 127962179.
  Quercetin <=> Isoquercitrin. Isoquercitrin + H2O <=> Quercetin + beta-D-Glucose (R13065, EC 3.2.1.21). Catalysed by beta-glucosidase: 127962179.
  4-Coumaryl alcohol <=> p-Hydroxyphenyl lignin (R04007, EC 1.11.1.7). Catalysed by peroxiredoxin 6: prdx6 (127938934), 127984347, 128022271.
  Coniferyl alcohol <=> Guaiacyl lignin (R02596, EC 1.11.1.7). Catalysed by peroxiredoxin 6: prdx6, 127984347, 128022271.
  Sinapyl alcohol <=> Syringyl lignin (R03919, EC 1.11.1.7). Catalysed by peroxiredoxin 6: prdx6, 127984347, 128022271.
  Citrate <=> beta-Citryl-L-glutamate. ATP + Citrate + L-Glutamate <=> ADP + Orthophosphate + beta-Citryl-L-glutamate (R10677, EC 6.3.1.17). Catalysed by beta-citrylglutamate/N-acetylaspartylglutamate synthase: 127964047, rimkla (128018591).
  3-Phospho-D-glyceroyl phosphate <=> 2,3-Bisphospho-D-glycerate (R01662, EC 5.4.2.4). Catalysed by bisphosphoglycerate/phosphoglycerate mutase: 127946682, bpgm.
  2,3-Bisphospho-D-glycerate <=> 3-Phospho-D-glycerate. 2,3-Bisphospho-D-glycerate + Protein histidine <=> 3-Phospho-D-glycerate + Protein N(tau)-phospho-L-histidine (R01516, EC 5.4.2.11). Catalysed by bisphosphoglycerate/phosphoglycerate mutase: 127946682, bpgm.
  2,3-Bisphospho-D-glycerate <=> 2-Phospho-D-glycerate. 2,3-Bisphospho-D-glycerate + H2O <=> 2-Phospho-D-glycerate + Orthophosphate (R09532, EC 3.1.3.80). Catalysed by multiple inositol-polyphosphate phosphatase / 2,3-bisphosphoglycerate 3-phosphatase: 127933520, minpp1b (127968698), minpp1a (127976279).
  D-Ribulose 5-phosphate <=> D-Ribulose. ATP + D-Ribulose <=> ADP + D-Ribulose 5-phosphate (R01526, EC 2.7.1.47). Catalysed by D-ribulokinase: fggy (128022097).
  GTP <=> GMP. GTP + H2O <=> GMP + Diphosphate (R00426, EC 3.6.1.9). Catalysed by ectonucleotide pyrophosphatase/phosphodiesterase family member 1/3: 127935106, 127938415, 127984449.
  GMP <=> GDP. GDP + H2O <=> GMP + Orthophosphate (R00328, EC 3.6.1.5, 3.6.1.6). Catalysed by apyrase: 127959509, 127969316, 127975029, 128015796, 128025370, 128030945; ectonucleoside triphosphate diphosphohydrolase 5/6: entpd6 (127975885), 127976699, 128031503, 128031660; soluble calcium-activated nucleotidase 1: 127934345, 127944612, cant1a (127953150), cant1b (127967899), 128021948; ectonucleoside triphosphate diphosphohydrolase 4: entpd4 (127962841), 128018235.
  GDP <=> GTP. GTP + H2O <=> GDP + Orthophosphate (R00335, EC 3.6.1.5). Catalysed by apyrase: 127959509, 127969316, 127975029, 128015796, 128025370, 128030945.
  Guanosine 3'-diphosphate 5'-triphosphate <=> Guanosine 3',5'-bis(diphosphate). Guanosine 3'-diphosphate 5'-triphosphate + H2O <=> Guanosine 3',5'-bis(diphosphate) + Orthophosphate (R03409, EC 3.6.1.11). Catalysed by exopolyphosphatase: prune1 (127974987), 128030482.
  Guanosine 3',5'-bis(diphosphate) <=> GDP. Guanosine 3',5'-bis(diphosphate) + H2O <=> GDP + Diphosphate (R00336, EC 3.1.7.2). Catalysed by guanosine-3',5'-bis(diphosphate) 3'-pyrophosphohydrolase: 128017769.
  GDP <=> GTP. GTP + Pyruvate <=> GDP + Phosphoenolpyruvate (R00430, EC 2.7.1.40). Catalysed by pyruvate kinase: pkma, 127947487, 127975300, 127977001, pkmb, pklr.
  GTP <=> 3',5'-Cyclic GMP. GTP <=> 3',5'-Cyclic GMP + Diphosphate (R00434, EC 4.6.1.1, 4.6.1.2). Catalysed by adenylate cyclase 1: 127938175, adcy1a (127938196), 127950468, 127983864, adcy1b (128022044); adenylate cyclase 2: 127935848, adcy2a (127974531), adcy2b (127979001); adenylate cyclase 3: 127938084, 127974391, 127984289, adcy3a (128031089); adenylate cyclase 5: 127964859, 128020010; adenylate cyclase 6: 127944560, 127944783, 128011259, 128011825; adenylate cyclase 7: adcy7 (127961582), 128016846; adenylate cyclase 8: 127934466, 127938090, adcy8 (127950475), 127983755, si:ch211-132f19.7 (128031463); adenylate cyclase 9: 127943078, 127953286, 127955411, adcy9a (127988423); guanylate cyclase soluble subunit alpha: 127948466, 127952338, 127973181, 128029077; guanylate cyclase soluble subunit beta: 127934425, 127949598, 127952187, gucy1b2 (127967953), 127973080; heat-stable enterotoxin receptor: gucy2ca (127952511), gucy2cb (127969282); guanylate cyclase 2D/E: 127957078, 127986910, gucy2d (128003861); guanylate cyclase 2F: 127961486, gucy2f (127972198), 128017729, 128028614; atrial natriuretic peptide receptor 1: 127935413, npr1b (127974712), npr1a (127979133), 128030617; atrial natriuretic peptide receptor 2: 127944352, 127958866, 127986885, 127993367; guanylate cyclase 2G: 127969420, gucy2g (128025654).
  3',5'-Cyclic GMP <=> GMP. 3',5'-Cyclic GMP + H2O <=> GMP (R01234, EC 3.1.4.17, 3.1.4.35). Catalysed by rod cGMP-specific 3',5'-cyclic phosphodiesterase subunit alpha: pde6a (128027009); cGMP-inhibited 3',5'-cyclic phosphodiesterase B: 127961446, 128017037; dual 3',5'-cyclic-AMP and -GMP phosphodiesterase 11: pde11a (127964428), 127975168, 128019574, 128030232; calcium/calmodulin-dependent 3',5'-cyclic nucleotide phosphodiesterase: 127936205, 127945815, 127951608, 127965203, pde1ca (128013266), 128020125; rod cGMP-specific 3',5'-cyclic phosphodiesterase subunit beta: 127941832, 127986652; cone cGMP-specific 3',5'-cyclic phosphodiesterase subunit alpha': 127969406, pde6c (128025024); retinal rod rhodopsin-sensitive cGMP 3',5'-cyclic phosphodiesterase subunit delta: 127959146, 128015596; retinal rod rhodopsin-sensitive cGMP 3',5'-cyclic phosphodiesterase subunit gamma: pde6ga (127952428), pde6gb (127968934); retinal cone rhodopsin-sensitive cGMP 3',5'-cyclic phosphodiesterase subunit gamma: 127952222, pde6hb (127956512), 128015308; high affinity cGMP-specific 3',5'-cyclic phosphodiesterase 9: 127958633, 127965029, 127965486, pde9ac (127972783), 127995104, 128019367, 128019505; cGMP-specific 3',5'-cyclic phosphodiesterase: 127939331, 127943427, pde5aa (127948969), pde5ab (127961194), 128011812, 128016584; cGMP-dependent 3',5'-cyclic phosphodiesterase: 127973129, 127974764, 128029101; cAMP and cAMP-inhibited cGMP 3',5'-cyclic phosphodiesterase 10: pde10a (127970287), 128026670; cGMP-inhibited 3',5'-cyclic phosphodiesterase A: 127956222, pde3a (127978919).
  Guanine <=> GMP. GMP + Diphosphate <=> Guanine + 5-Phospho-alpha-D-ribose 1-diphosphate (R01229, EC 2.4.2.8). Catalysed by hypoxanthine phosphoribosyltransferase: hprt1l (127947154), 127971323, 128013716, 128027262.
  Xanthine <=> Xanthosine 5'-phosphate. Xanthosine 5'-phosphate + Diphosphate <=> Xanthine + 5-Phospho-alpha-D-ribose 1-diphosphate (R02142, EC 2.4.2.8). Catalysed by hypoxanthine phosphoribosyltransferase: hprt1l, 127971323, 128013716, 128027262.
  Xanthosine 5'-phosphate <=> Xanthosine. Xanthosine 5'-phosphate + H2O <=> Xanthosine + Orthophosphate (R02719, EC 3.1.3.5). Catalysed by 5'-nucleotidase: 127935001, 127938969, 127947279, nt5c2b, 127966730, 127969367, 127970078, nt5c1ba, 127975995, nt5c1aa, 127983727, 128015843, 128021351, nt5c2a, 128026787; 5'-nucleotidase: 127938314, 127984102.
  Xanthosine <=> Xanthine. Xanthosine + Orthophosphate <=> Xanthine + alpha-D-Ribose 1-phosphate (R02297, EC 2.4.2.1). Catalysed by purine-nucleoside phosphorylase: 127934743, 127938409, pnp5b, 127961296, pnp4a, pnp4b, 127976995, 128017428, 128030487.
  1,7-Dimethylxanthine <=> 5-Acetylamino-6-formylamino-3-methyluracil (R07940, EC 2.3.1.5). Catalysed by arylamine N-acetyltransferase: 127934489, 127949349, 127962690, 127962693, 127977538.
  1,7-Dimethylxanthine <=> 1,7-Dimethyluric acid. 1,7-Dimethylxanthine + Oxygen + H2O <=> 1,7-Dimethyluric acid + Hydrogen peroxide (R07977, EC 1.17.3.2). Catalysed by xanthine dehydrogenase/oxidase: 127933610, 127976496.
  dGTP <=> dGMP. dGTP + H2O <=> dGMP + Diphosphate (R01855, EC 3.6.1.-). Catalysed by XTP/dITP diphosphohydrolase: 127938939, 127983928.
  Deoxyguanosine <=> dGMP. ATP + Deoxyguanosine <=> ADP + dGMP (R01967, EC 2.7.1.113). Catalysed by deoxycitidine/deoxyadenosine/deoxyguanosine kinase: 127941400, 127941402, 127985390, dck (127985472); deoxyguanosine kinase: dguok (127957228).
  Deoxyguanosine <=> dGMP. dGMP + H2O <=> Deoxyguanosine + Orthophosphate (R01968, EC 3.1.3.5, 3.1.3.89). Catalysed by 5'-nucleotidase: 127935001, 127938969, 127947279, nt5c2b, 127966730, 127969367, 127970078, nt5c1ba, 127975995, nt5c1aa, 127983727, 128015843, 128021351, nt5c2a, 128026787; 5'-deoxynucleotidase: 127938245, hddc2 (127984254); 5'-nucleotidase: 127938314, 127984102.
  Deoxyguanosine <=> Guanine. Deoxyguanosine + Orthophosphate <=> Guanine + 2-Deoxy-D-ribose 1-phosphate (R01969, EC 2.4.2.1). Catalysed by purine-nucleoside phosphorylase: 127934743, 127938409, pnp5b, 127961296, pnp4a, pnp4b, 127976995, 128017428, 128030487.
  Dihydrofolate <=> Folate. Dihydrofolate + NAD+ <=> Folate + NADH + H+ (R02235, EC 1.5.1.3). Catalysed by dihydrofolate reductase: 127934705, dhfr, zgc:153031, 128010474.
  Folate <=> Tetrahydrofolate. Tetrahydrofolate + 2 NAD+ <=> Folate + 2 NADH + 2 H+ (R00937, EC 1.5.1.3). Catalysed by dihydrofolate reductase: 127934705, dhfr, zgc:153031, 128010474.
  Tetrahydrofolate <=> 10-Formyltetrahydrofolate. 10-Formyltetrahydrofolate + NADP+ + H2O <=> Tetrahydrofolate + CO2 + NADPH + H+ (R00941, EC 1.5.1.6). Catalysed by formyltetrahydrofolate dehydrogenase: 127956461, aldh1l2 (127976967), aldh1l1 (128015480).
  5,10-Methylenetetrahydrofolate <=> 5-Methyltetrahydrofolate. 5-Methyltetrahydrofolate + NADP+ <=> 5,10-Methylenetetrahydrofolate + NADPH + H+ (R01224, EC 1.5.1.53). Catalysed by methylenetetrahydrofolate reductase (NADPH): 127962931, 128018193.
  Tetrahydrofolate <=> Folinic acid. Folinic acid + L-Glutamate <=> Tetrahydrofolate + N-Formyl-L-glutamate (R03189, EC 2.1.2.5). Catalysed by glutamate formiminotransferase / formiminotetrahydrofolate cyclodeaminase: ftcd.
  Folinic acid <=> 5,10-Methenyltetrahydrofolate. ATP + Folinic acid + H+ <=> ADP + Orthophosphate + 5,10-Methenyltetrahydrofolate (R02301, EC 6.3.3.2). Catalysed by 5-formyltetrahydrofolate cyclo-ligase: mthfs (127961093), 128017382.
  5,10-Methenyltetrahydrofolate <=> 5-Formiminotetrahydrofolate. 5-Formiminotetrahydrofolate + H+ <=> 5,10-Methenyltetrahydrofolate + Ammonia (R02302, EC 4.3.1.4). Catalysed by glutamate formiminotransferase / formiminotetrahydrofolate cyclodeaminase: ftcd.
  Tetrahydrofolate <=> 10-Formyltetrahydrofolate. L-Methionyl-tRNA + 10-Formyltetrahydrofolate <=> Tetrahydrofolate + N-Formylmethionyl-tRNA (R03940, EC 2.1.2.9). Catalysed by methionyl-tRNA formyltransferase: mtfmt (127961675).
  Tetrahydrofolate <=> 5,10-Methenyltetrahydrofolate. 5'-Phosphoribosylglycinamide + 5,10-Methenyltetrahydrofolate + H2O <=> 5'-Phosphoribosyl-N-formylglycinamide + Tetrahydrofolate (R04326, EC 2.1.2.2). Catalysed by phosphoribosylamine--glycine ligase / phosphoribosylglycinamide formyltransferase / phosphoribosylformylglycinamidine cyclo-ligase: gart.
  Folate <=> Tetrahydrofolate. Tetrahydrofolate + 2 NADP+ <=> Folate + 2 NADPH + 2 H+ (R00940, EC 1.5.1.3). Catalysed by dihydrofolate reductase: 127934705, dhfr, zgc:153031, 128010474.
  Dihydrofolate <=> Folate. Dihydrofolate + NADP+ <=> Folate + NADPH + H+ (R02236, EC 1.5.1.3). Catalysed by dihydrofolate reductase: 127934705, dhfr, zgc:153031, 128010474.
  L-Methionine <=> 4-Methylthio-2-oxobutanoic acid. L-Methionine + H2O + Oxygen <=> 4-Methylthio-2-oxobutanoic acid + Ammonia + Hydrogen peroxide (R00648, EC 1.4.3.2). Catalysed by L-amino-acid oxidase: il4i1, 128029454.
  Methanethiol <=> Hydrogen sulfide. Methanethiol + Oxygen + H2O <=> Hydrogen sulfide + Formaldehyde + Hydrogen peroxide (R01851, EC 1.8.3.4). Catalysed by methanethiol oxidase: selenbp1 (127974990), 128030480.
  Thiosulfate <=> Sulfite. Thiosulfate + Cyanide ion <=> Sulfite + Thiocyanate (R01931, EC 2.8.1.1). Catalysed by thiosulfate/3-mercaptopyruvate sulfurtransferase: mpst.
  ADP <=> AMP. ADP + H2O <=> AMP + Orthophosphate (R00122, EC 3.6.1.5). Catalysed by apyrase: 127959509, 127969316, 127975029, 128015796, 128025370, 128030945.
  AMP <=> Adenosine. ATP + Adenosine <=> ADP + AMP (R00185, EC 2.7.1.20). Catalysed by adenosine kinase: 127968820, adka (127970315), 128025540, 128026211.
  Adenosine <=> Adenine. Adenosine + Orthophosphate <=> Adenine + alpha-D-Ribose 1-phosphate (R01561, EC 2.4.2.1). Catalysed by purine-nucleoside phosphorylase: 127934743, 127938409, pnp5b, 127961296, pnp4a, pnp4b, 127976995, 128017428, 128030487; purine-nucleoside/S-methyl-5'-thioadenosine phosphorylase / adenosine deaminase: lacc1.
  AMP <=> Adenine. AMP + Diphosphate <=> Adenine + 5-Phospho-alpha-D-ribose 1-diphosphate (R00190, EC 2.4.2.7). Catalysed by adenine phosphoribosyltransferase: aprt (127962202), 128016590.
  P1,P4-Bis(5'-adenosyl)tetraphosphate <=> ATP. P1,P4-Bis(5'-adenosyl)tetraphosphate + H2O <=> ATP + AMP (R00184, EC 3.6.1.17). Catalysed by bis(5'-nucleosidyl)-tetraphosphatase: nudt2 (127986638).
  ATP <=> AMP. ATP + H2O <=> AMP + Diphosphate (R00087, EC 3.6.1.9). Catalysed by ectonucleotide pyrophosphatase/phosphodiesterase family member 1/3: 127935106, 127938415, 127984449.
  ATP <=> 3',5'-Cyclic AMP. ATP <=> 3',5'-Cyclic AMP + Diphosphate (R00089, EC 4.6.1.1). Catalysed by adenylate cyclase 1: 127938175, adcy1a, 127950468, 127983864, adcy1b; adenylate cyclase 2: 127935848, adcy2a, adcy2b; adenylate cyclase 3: 127938084, 127974391, 127984289, adcy3a; adenylate cyclase 5: 127964859, 128020010; adenylate cyclase 6: 127944560, 127944783, 128011259, 128011825; adenylate cyclase 7: adcy7, 128016846; adenylate cyclase 8: 127934466, 127938090, adcy8, 127983755, si:ch211-132f19.7; adenylate cyclase 9: 127943078, 127953286, 127955411, adcy9a.
  3',5'-Cyclic AMP <=> AMP. 3',5'-Cyclic AMP + H2O <=> AMP (R00191, EC 3.1.4.17, 3.1.4.53). Catalysed by cAMP-specific phosphodiesterase 4: pde4bb (127950689), pde4ca (127951366), 127952720, 127953304, pde4ba (127959231), 127963597, 127966884, 127967750, 128015614, 128018827, 128020821, 128022539, 128025380, 128028838; cGMP-inhibited 3',5'-cyclic phosphodiesterase B: 127961446, 128017037; dual 3',5'-cyclic-AMP and -GMP phosphodiesterase 11: pde11a, 127975168, 128019574, 128030232; calcium/calmodulin-dependent 3',5'-cyclic nucleotide phosphodiesterase: 127936205, 127945815, 127951608, 127965203, pde1ca, 128020125; cGMP-dependent 3',5'-cyclic phosphodiesterase: 127973129, 127974764, 128029101; high affinity cAMP-specific 3',5'-cyclic phosphodiesterase 7: 127945990, 128012829; high affinity cAMP-specific and IBMX-insensitive 3',5'-cyclic phosphodiesterase 8: 127933984, 127941805, 127977335, 127985706; cAMP and cAMP-inhibited cGMP 3',5'-cyclic phosphodiesterase 10: pde10a, 128026670; cGMP-inhibited 3',5'-cyclic phosphodiesterase A: 127956222, pde3a.
  dATP <=> dADP. dATP + Pyruvate <=> dADP + Phosphoenolpyruvate (R01138, EC 2.7.1.40). Catalysed by pyruvate kinase: pkma, 127947487, 127975300, 127977001, pkmb, pklr.
  dADP <=> dAMP. ATP + dAMP <=> ADP + dADP (R01547, EC 2.7.4.3). Catalysed by adenylate kinase: ak2, 127951693, 127957244, ak5l, ak4, ak7b, 127978528, 127978603, 127988727, 127989506, ak8, 128015619, 128025844; adenylate kinase: ak6, 128010458; adenylate/nucleoside-diphosphate kinase: ak9.
  dAMP <=> Deoxyadenosine. dAMP + H2O <=> Deoxyadenosine + Orthophosphate (R02088, EC 3.1.3.5, 3.1.3.89). Catalysed by 5'-nucleotidase: 127935001, 127938969, 127947279, nt5c2b, 127966730, 127969367, 127970078, nt5c1ba, 127975995, nt5c1aa, 127983727, 128015843, 128021351, nt5c2a, 128026787; 5'-deoxynucleotidase: 127938245, hddc2; 5'-nucleotidase: 127938314, 127984102.
  Deoxyadenosine <=> Deoxyinosine. Deoxyadenosine + H2O <=> Deoxyinosine + Ammonia (R02556, EC 3.5.4.4). Catalysed by adenosine deaminase: 127944228, ada; adenosine deaminase CECR1: 127946647, ada2b, ada2a.
  Deoxyadenosine <=> Adenine. Deoxyadenosine + Orthophosphate <=> Adenine + 2-Deoxy-D-ribose 1-phosphate (R02557, EC 2.4.2.1). Catalysed by purine-nucleoside phosphorylase: 127934743, 127938409, pnp5b, 127961296, pnp4a, pnp4b, 127976995, 128017428, 128030487.
  dAMP <=> Deoxyadenosine. ATP + Deoxyadenosine <=> ADP + dAMP (R02089, EC 2.7.1.76). Catalysed by deoxycitidine/deoxyadenosine/deoxyguanosine kinase: 127941400, 127941402, 127985390, dck.
  Sulfite <=> Sulfate. Sulfite + Oxygen + H2O <=> Sulfate + Hydrogen peroxide (R00533, EC 1.8.3.1). Catalysed by sulfite oxidase: suox (127968240).
  Hydrogen sulfide <=> S-Sulfanylglutathione. Hydrogen sulfide + Glutathione + Quinone <=> S-Sulfanylglutathione + Hydroquinone (R11929, EC 1.8.5.8). Catalysed by eukaryotic sulfide quinone oxidoreductase: 127947001, 128014550.
  S-Sulfanylglutathione <=> Sulfite. S-Sulfanylglutathione + Oxygen + H2O <=> Glutathione + Sulfite (R08678, EC 1.13.11.18). Catalysed by sulfur dioxygenase: ethe1 (127975279).
  Cob(I)yrinate a,c diamide <=> Adenosyl cobyrinate a,c diamide. Cob(I)yrinate a,c diamide + ATP <=> Adenosyl cobyrinate a,c diamide + Triphosphate (R05220, EC 2.5.1.17). Catalysed by cob(I)alamin adenosyltransferase: mmab.
  1-(5'-Phosphoribosyl)-5-amino-4-imidazolecarboxamide <=> 5-Amino-4-imidazolecarboxyamide. 1-(5'-Phosphoribosyl)-5-amino-4-imidazolecarboxamide + Diphosphate <=> 5-Amino-4-imidazolecarboxyamide + 5-Phospho-alpha-D-ribose 1-diphosphate (R04378, EC 2.4.2.7). Catalysed by adenine phosphoribosyltransferase: aprt, 128016590.
  Hypoxanthine <=> Deoxyinosine. Deoxyinosine + Orthophosphate <=> Hypoxanthine + 2-Deoxy-D-ribose 1-phosphate (R02748, EC 2.4.2.1). Catalysed by purine-nucleoside phosphorylase: 127934743, 127938409, pnp5b, 127961296, pnp4a, pnp4b, 127976995, 128017428, 128030487.
  IMP <=> Hypoxanthine. IMP + Diphosphate <=> Hypoxanthine + 5-Phospho-alpha-D-ribose 1-diphosphate (R01132, EC 2.4.2.8). Catalysed by hypoxanthine phosphoribosyltransferase: hprt1l, 127971323, 128013716, 128027262.
  IMP <=> GMP. IMP + Ammonia + NADP+ <=> GMP + NADPH + H+ (R01134, EC 1.7.1.7). Catalysed by GMP reductase: gmpr2 (127961541), gmpr (127978580), 128017131.
  Dimethylallyl diphosphate <=> tRNA containing 6-isopentenyladenosine. Dimethylallyl diphosphate + tRNA adenine <=> Diphosphate + tRNA containing 6-isopentenyladenosine (R01122, EC 2.5.1.75). Catalysed by tRNA dimethylallyltransferase: 127979441.
  3-Methyl-2-oxobutanoic acid <=> [Dihydrolipoyllysine-residue (2-methylpropanoyl)transferase] S-(2-methylpropanoyl)dihydrolipoyllysine. 3-Methyl-2-oxobutanoic acid + Enzyme N6-(lipoyl)lysine <=> [Dihydrolipoyllysine-residue (2-methylpropanoyl)transferase] S-(2-methylpropanoyl)dihydrolipoyllysine + CO2 (R01701, EC 1.2.4.4). Catalysed by 2-oxoisovalerate dehydrogenase E1 component subunit alpha: 127934021, bckdha; 2-oxoisovalerate dehydrogenase E1 component subunit beta: 128030913.
  2-Oxobutanoate <=> 2-(alpha-Hydroxypropyl)thiamine diphosphate. 2-Oxobutanoate + Thiamin diphosphate <=> 2-(alpha-Hydroxypropyl)thiamine diphosphate + CO2 (R10996, EC 1.2.4.4). Catalysed by 2-oxoisovalerate dehydrogenase E1 component subunit alpha: 127934021, bckdha; 2-oxoisovalerate dehydrogenase E1 component subunit beta: 128030913.
  2-(alpha-Hydroxypropyl)thiamine diphosphate <=> Enzyme N6-(S-propyldihydrolipoyl)lysine. 2-(alpha-Hydroxypropyl)thiamine diphosphate + Enzyme N6-(lipoyl)lysine <=> Enzyme N6-(S-propyldihydrolipoyl)lysine + Thiamin diphosphate (R10997, EC 1.2.4.4). Catalysed by 2-oxoisovalerate dehydrogenase E1 component subunit alpha: 127934021, bckdha; 2-oxoisovalerate dehydrogenase E1 component subunit beta: 128030913.
  (S)-3-Methyl-2-oxopentanoic acid <=> [Dihydrolipoyllysine-residue (2-methylpropanoyl)transferase] S-(2-methylbutanoyl)dihydrolipoyllysine. (S)-3-Methyl-2-oxopentanoic acid + Enzyme N6-(lipoyl)lysine <=> [Dihydrolipoyllysine-residue (2-methylpropanoyl)transferase] S-(2-methylbutanoyl)dihydrolipoyllysine + CO2 (R04225, EC 1.2.4.4). Catalysed by 2-oxoisovalerate dehydrogenase E1 component subunit alpha: 127934021, bckdha; 2-oxoisovalerate dehydrogenase E1 component subunit beta: 128030913.
  (S)-2-Methylbutanoyl-CoA <=> [Dihydrolipoyllysine-residue (2-methylpropanoyl)transferase] S-(2-methylbutanoyl)dihydrolipoyllysine. (S)-2-Methylbutanoyl-CoA + Enzyme N6-(dihydrolipoyl)lysine <=> CoA + [Dihydrolipoyllysine-residue (2-methylpropanoyl)transferase] S-(2-methylbutanoyl)dihydrolipoyllysine (R03174, EC 2.3.1.168). Catalysed by 2-oxoisovalerate dehydrogenase E2 component (dihydrolipoyl transacylase): 127943418, 127950921, 127988432.
  D-Fructose <=> D-Fructose 6-phosphate. ATP + D-Fructose <=> ADP + D-Fructose 6-phosphate (R00760, EC 2.7.1.1). Catalysed by hexokinase: 127957204, 127970613, hk2, hkdc1, 128026255.
  D-Fructose <=> D-Fructose 1-phosphate. ATP + D-Fructose <=> ADP + D-Fructose 1-phosphate (R00866, EC 2.7.1.3). Catalysed by ketohexokinase: 127933291, 127976075.
  D-Fructose 1-phosphate <=> Glycerone phosphate. D-Fructose 1-phosphate <=> Glycerone phosphate + D-Glyceraldehyde (R02568, EC 4.1.2.13). Catalysed by fructose-bisphosphate aldolase, class I: 127942001, 127951778, 127953560, aldob, aldoca, 127986070, aldoab, 128027804, 128029345.
  alpha-D-Glucose <=> beta-D-Glucose (R01602, EC 5.1.3.3). Catalysed by aldose 1-epimerase: galm.
  beta-D-Glucose <=> beta-D-Glucose 6-phosphate. ATP + beta-D-Glucose <=> ADP + beta-D-Glucose 6-phosphate (R01600, EC 2.7.1.1, 2.7.1.2). Catalysed by hexokinase: 127957204, 127970613, hk2, hkdc1, 128026255; glucokinase: 127964237, 128018420.
  beta-D-Glucose <=> beta-D-Glucose 6-phosphate. beta-D-Glucose + ADP <=> beta-D-Glucose 6-phosphate + AMP (R09086, EC 2.7.1.147). Catalysed by ADP-dependent glucokinase: adpgk2, 127947377, 127976429, adpgk.
  alpha-D-Glucose <=> Dextrin. Dextrin + H2O <=> D-Glucose + Dextrin (R01791, EC 3.2.1.3). Catalysed by maltase-glucoamylase: 127934210, 127935784, 127977688.
  alpha-D-Glucose 6-phosphate <=> alpha-D-Glucose. alpha-D-Glucose 6-phosphate + H2O <=> alpha-D-Glucose + Orthophosphate (R01788, EC 3.1.3.9). Catalysed by glucose-6-phosphatase: g6pc1b (127953812), 127968998, g6pc1a.2 (128025009), g6pc1a.1 (128025010), g6pc3 (128025082).
  (Man)1 (Ser/Thr)1 <=> (GlcNAc)1 (Man)1 (Ser/Thr)1. UDP-N-acetyl-D-glucosamine + G13027 <=> UDP + G13026 (R07619, EC 2.4.1.-). Catalysed by beta-1,2-N-acetylglucosaminyltransferase: 127960207.
  (GlcNAc)1 (Man)1 (Ser/Thr)1 <=> (GlcNAc)2 (Man)1 (Ser/Thr)1. UDP-N-acetyl-D-glucosamine + G13026 <=> UDP + G13028 (R07621, EC 2.4.1.-). Catalysed by mannosyl alpha-1,6-glycoprotein beta-1,6-N-acetyl-glucosaminyltransferase, isozyme B: 127944846, 127953127.
  CTP <=> CMP. CTP + H2O <=> CMP + Diphosphate (R00515, EC 3.6.1.9, 3.6.1.-). Catalysed by ectonucleotide pyrophosphatase/phosphodiesterase family member 1/3: 127935106, 127938415, 127984449; putative bifunctional nucleoside triphosphate pyrophosphatase / methyltransferase: asmtl (127965561).
  CMP <=> Cytidine. CMP + H2O <=> Cytidine + Orthophosphate (R00511, EC 3.1.3.5, 3.1.3.91). Catalysed by 5'-nucleotidase: 127935001, 127938969, 127947279, nt5c2b, 127966730, 127969367, 127970078, nt5c1ba, 127975995, nt5c1aa, 127983727, 128015843, 128021351, nt5c2a, 128026787; 5'-nucleotidase: 127938314, 127984102; 7-methylguanosine nucleotidase: 127974548, 127979212, 128030066.
  Cytidine <=> Uridine. Cytidine + H2O <=> Uridine + Ammonia (R01878, EC 3.5.4.5). Catalysed by cytidine deaminase: 127935181, 127944613, cdaa (128011210), 128017210, cdab (128022602).
  Malonate <=> Malonyl-CoA. ATP + Malonate + CoA <=> AMP + Diphosphate + Malonyl-CoA (R12300, EC 6.2.1.76, 6.2.1.-). Catalysed by malonyl-CoA/methylmalonyl-CoA synthetase: acsf3.
  Uracil <=> Pseudouridine 5'-phosphate. Uracil + D-Ribose 5-phosphate <=> Pseudouridine 5'-phosphate + H2O (R01055, EC 4.2.1.70). Catalysed by pseudouridylate synthase / pseudouridine kinase: zgc:136858 (128013823).
  CMP <=> Cytidine. ATP + Cytidine <=> ADP + CMP (R00513, EC 2.7.1.48). Catalysed by uridine kinase: 127938735, uck1 (127941282), 127944566, uck2b (127951037), uckl1a (127962912), 127963454, si:ch211-243j20.2 (127984406), 128012190, 128018742, 128025508.
  CMP <=> Cytidine. UTP + Cytidine <=> UDP + CMP (R00516). Catalysed by uridine kinase: 127938735, uck1, 127944566, uck2b, uckl1a, 127963454, si:ch211-243j20.2, 128012190, 128018742, 128025508.
  CMP <=> Cytidine. GTP + Cytidine <=> GDP + CMP (R00517, EC 2.7.1.48). Catalysed by uridine kinase: 127938735, uck1, 127944566, uck2b, uckl1a, 127963454, si:ch211-243j20.2, 128012190, 128018742, 128025508.
  CMP <=> Cytidine. dATP + Cytidine <=> dADP + CMP (R01548). Catalysed by uridine kinase: 127938735, uck1, 127944566, uck2b, uckl1a, 127963454, si:ch211-243j20.2, 128012190, 128018742, 128025508.
  CMP <=> Cytidine. dGTP + Cytidine <=> dGDP + CMP (R02091). Catalysed by uridine kinase: 127938735, uck1, 127944566, uck2b, uckl1a, 127963454, si:ch211-243j20.2, 128012190, 128018742, 128025508.
  CMP <=> Cytidine. dCTP + Cytidine <=> dCDP + CMP (R02371). Catalysed by uridine kinase: 127938735, uck1, 127944566, uck2b, uckl1a, 127963454, si:ch211-243j20.2, 128012190, 128018742, 128025508.
  CMP <=> Cytidine. dUTP + Cytidine <=> dUDP + CMP (R02372). Catalysed by uridine kinase: 127938735, uck1, 127944566, uck2b, uckl1a, 127963454, si:ch211-243j20.2, 128012190, 128018742, 128025508.
  CTP <=> CDP. CTP + H2O <=> CDP + Orthophosphate (R00569, EC 3.6.1.5). Catalysed by apyrase: 127959509, 127969316, 127975029, 128015796, 128025370, 128030945.
  CDP <=> CMP. ATP + CMP <=> ADP + CDP (R00512, EC 2.7.4.14). Catalysed by UMP-CMP kinase: cmpk1, 128025432; UMP-CMP kinase 2, mitochondrial: 127933326, 127976379.
  CDP <=> CMP. CDP + H2O <=> CMP + Orthophosphate (R00514, EC 3.6.1.5). Catalysed by apyrase: 127959509, 127969316, 127975029, 128015796, 128025370, 128030945.
  dCTP <=> dCMP. dCTP + H2O <=> dCMP + Diphosphate (R01668, EC 3.6.1.12). Catalysed by dCTP diphosphatase: dctpp1 (127948809).
  UTP <=> UDP. UTP + H2O <=> UDP + Orthophosphate (R00159, EC 3.6.1.5). Catalysed by apyrase: 127959509, 127969316, 127975029, 128015796, 128025370, 128030945.
  dUDP <=> dUMP. ATP + dUMP <=> ADP + dUDP (R02098, EC 2.7.4.9). Catalysed by dTMP kinase: dtymk, 128015552.
  dUMP <=> dCMP. dCMP + H2O <=> dUMP + Ammonia (R01663, EC 3.5.4.12). Catalysed by dCMP deaminase: dctd (127948793).
  L-Lysine + Biotin <=> Biocytin. Biocytin + H2O <=> Biotin + L-Lysine (R01077, EC 3.5.1.12). Catalysed by biotinidase: btd (127935284).
  D-Proline <=> 1-Pyrroline-2-carboxylate. D-Proline + Oxygen <=> 1-Pyrroline-2-carboxylate + Hydrogen peroxide (R02894, EC 1.4.3.3). Catalysed by D-amino-acid oxidase: 127958662, 127958663, 127958664, 128012958.
  Cadaverine <=> 5-Aminopentanal. Cadaverine + H2O + Oxygen <=> 5-Aminopentanal + Ammonia + Hydrogen peroxide (R06740, EC 1.4.3.21). Catalysed by primary-amine oxidase: 127950319, aoc2 (127953595).
  (S)-2,3,4,5-Tetrahydropyridine-2-carboxylate <=> L-Pipecolate. L-Pipecolate + Oxygen <=> (S)-2,3,4,5-Tetrahydropyridine-2-carboxylate + Hydrogen peroxide (R02204, EC 1.5.3.7). Catalysed by sarcosine oxidase / L-pipecolate oxidase: pipox.
  D-Serine <=> Pyruvate. D-Serine <=> Pyruvate + Ammonia (R00221, EC 4.3.1.18). Catalysed by D-serine ammonia-lyase: zgc:162816 (127968199).
  L-Serine <=> Dehydroalanine. L-Serine <=> Dehydroalanine + H2O (R00590, EC 4.3.1.17). Catalysed by L-serine/L-threonine ammonia-lyase: sdsl.
  L-Serine <=> L-Cysteine. L-Serine + Hydrogen sulfide <=> L-Cysteine + H2O (R00891, EC 4.2.1.22). Catalysed by cystathionine beta-synthase: cbsa, cbsb, 128015386.
  L-Serine <=> 5,10-Methylenetetrahydromethanopterin. L-Serine + 5,6,7,8-Tetrahydromethanopterin <=> 5,10-Methylenetetrahydromethanopterin + Glycine + H2O (R09099, EC 2.1.2.1). Catalysed by glycine hydroxymethyltransferase: 127951928, shmt1, 127959188, 128016079.
  UDP-N-acetyl-alpha-D-glucosamine <=> Chitin. UDP-N-acetyl-alpha-D-glucosamine + Chitin <=> UDP + Chitin (R02335, EC 2.4.1.16). Catalysed by chitin synthase: 127934102, 127970466, 127977133, 128026523.
  Chitin <=> N-Acetyl-D-glucosamine. Chitin + H2O <=> N-Acetyl-D-glucosamine + Chitin (R01206, EC 3.2.1.14). Catalysed by chitinase: 127944200, 127944202, 127967961, 127968441, 127968442, 127968444, 128011226, 128011227, 128022347, chia.1 (128022348), 128022827.
  N-Acetyl-D-glucosamine <=> N-Acetyl-D-mannosamine (R01207, EC 5.1.3.8). Catalysed by N-acylglucosamine 2-epimerase: renbp (127963008).

The pathway described above: Metabolic pathways - Carassius gibelio (silver crucian carp)
KEGG pathway cgib01100
